glyoxylate cycle in an organism or community that the file does not name
Subsystem of GCA_001077535.2 (dienerlab/2026_strain_course), a genome-scale metabolic model of an organism or community that the file does not name. It holds 7 reactions and 1 gene.

1. citrate hydroxymutase (rxn00973_c0), EC 4.2.1.3
   Citrate <=> Isocitrate  (cytosol)
   Genes: CP011968_1_879

2. isocitrate hydro-lyase (cis-aconitate-forming) (rxn01388_c0), EC 4.2.1.3
   Isocitrate <=> H2O + cis-Aconitate  (cytosol)
   Genes: CP011968_1_879

3. citrate hydro-lyase (cis-aconitate-forming) (rxn00974_c0), EC 4.2.1.3
   Citrate <=> H2O + cis-Aconitate  (cytosol)
   Genes: CP011968_1_879

4. isocitrate hydro-lyase (cis-aconitate-forming) (rxn15280_c0), EC 4.2.1.3
   D-threo-Isocitric acid <=> H2O + cis-Aconitate  (cytosol)
   Genes: CP011968_1_879

5. isocitrate hydro-lyase (cis-aconitate-forming) (rxn15281_c0), EC 4.2.1.3
   D-erythro-Isocitric acid <=> H2O + cis-Aconitate  (cytosol)
   Genes: CP011968_1_879

6. citrate hydroxymutase (rxn15171_c0), EC 4.2.1.3
   Citrate <=> D-threo-Isocitric acid  (cytosol)
   Genes: CP011968_1_879

7. citrate hydroxymutase (rxn15172_c0), EC 4.2.1.3
   Citrate <=> D-erythro-Isocitric acid  (cytosol)
   Genes: CP011968_1_879